1290427.3 (emmamglass/Bacterial_Pathogens_GENRE_Database): Nitrogen metabolism
Organism: Rickettsia prowazekii str. NMRC Madrid E
7 reactions and 5 genes.
The model file names no subsystems; reactions are grouped by the subsystem or pathway that their identifiers have in BiGG, VMH, KEGG or MetaCyc, so a group may be only a fragment of its pathway.
The model names genes by KEGG entries, such as slg:SLGD_01503. These are probably homologs, not this organism's own genes.

1. ATP:carbamate phosphotransferase (rxn01016_c), EC 2.7.2.2
   Carbamate + ATP <-> ADP + Carbamoylphosphate  (cytosol)
   Genes: haxi:HAALTHF_04080n

2. reduced ferredoxin:dinitrogen oxidoreductase (ATP-hydrolysing) (rxn06874_c), EC 1.18.6.1
   16 H2O + 16 ATP + N2 + 8 Reducedferredoxin <-> 16 ADP + 16 Phosphate + 2 NH3 + 6 H+ + 8 Oxidizedferredoxin + H2  (cytosol)

3. Nitrous-Oxide:Ferricytochrome-C Oxidoreductase (rxn05801_c), EC 1.7.2.5
   2 NO + AH2 <-> Nitrous oxide + H2O + A  (cytosol)
   Genes: slg:SLGD_01503

4. ammonia:ferricytochrome-c oxidoreductase (rxn03978_c), EC 1.7.2.2
   2 H2O + NH3 + 6 Cytochrome c3+ <-> Nitrite + 7 H+ + 6 Cytochrome c2+  (cytosol)
   Genes: aaz:ADJ80_04780

5. ammonium-hydroxide:NADP+ oxidoreductase (rxn14028_c), EC 1.7.1.4
   3 NADH + 4 H+ + Nitrite -> NH4OH + H2O + 3 NAD  (cytosol)
   Genes: aprs:BI364_15200

6. Nitrite Reductase (No-Forming) (rxn35316_c), EC 1.7.2.1
   H+ + Nitrite + Cytochrome c2+ <-> H2O + Cytochrome c3+ + NO  (cytosol)
   Genes: bbet:F8237_02480

7. Nitric-Oxide:Oxidized Azurin Oxidoreductase (rxn05890_c), EC 1.7.2.1
   Oxidized azurin + H2O + NO <-> Reduced azurin + H+ + Nitrite  (cytosol)
   Genes: bbet:F8237_02480